Path2Models BMID000000141170: Ascorbate and aldarate metabolism
Organism: Vibrio parahaemolyticus serotype O3:K6 (strain RIMD 2210633)
5 reactions and 8 genes.
The model assigns no subsystems; reactions are grouped by the KEGG pathway of their KEGG reaction, so a group may be only a fragment of its pathway. Arrows are two-way because the pipeline did not curate directions.

1. 2,5-dioxopentanoate:NADP+ 5-oxidoreductase (MNXR5727_i), EC 1.2.1.-, 1.2.1.26, 1.2.1.3
   H2O + NADP(+) + 2,5-dioxopentanoate ⇌ 2 H(+) + 2-oxoglutarate + NADPH  (intracellular)
   Genes: exaC or VP1776 or MetaCyc_GHK4_2710_MONOMER

2. R07671 (MNXR60472_i), EC 2.7.1.69
   ascorbate + Protein N(pi)-phospho-L-histidine ⇌ Protein histidine + L-ascorbate-6-phosphate  (intracellular)
   Genes: VP_RS16380 or VP_RS16385 or VP_RS16390

3. L-ribulose-5-phosphate 4-epimerase (MNXR4588_i), EC 5.1.3.4
   D-xylulose 5-phosphate(2-) ⇌ L-ribulose 5-phosphate(2-)  (intracellular)
   Genes: MetaCyc_GHK4_4915_MONOMER

4. UDP-glucose:NAD+ 6-oxidoreductase (MNXR24865_i), EC 1.1.1.22
   H2O + UDP-D-glucose(2-) + 2 NAD(+) ⇌ 3 H(+) + 2 NADH(2-) + UDP-alpha-D-glucuronate(3-)  (intracellular)
   Genes: VP_RS01160

5. D-Glucuronolactone:NAD+ oxidoreductase (MNXR31570_i), EC 1.2.1.3
   3 H(+) + NADH(2-) + D-glucarate ⇌ D-glucurono-6,3-lactone + 2 H2O + NAD(+)  (intracellular)
   Genes: exaC or VP1776

Genes: VP_RS01160, exaC, VP1776, MetaCyc_GHK4_2710_MONOMER, VP_RS16380, VP_RS16385, VP_RS16390, MetaCyc_GHK4_4915_MONOMER